One subsystem of Lactobacillus salivarius strain SGL 03 (Tjmoutinho/Lactobacillus), a genome-scale metabolic model of Ligilactobacillus salivarius: 3 reactions and 5 genes.
The model file names no subsystems; reactions are grouped by the subsystem or pathway that their identifiers have in BiGG, VMH, KEGG or MetaCyc, so a group may be only a fragment of its pathway.

1. 4-hydroxy-5-phenyltetrahydro-1,3-oxazin-2-one:NAD+ oxidoreductase, EC 1.1.1.1
   NAD + 4-Hydroxy-5-phenyltetrahydro-1,3-oxazin-2-one ⇌ NADH + H+ + 5-Phenyl-1,3-oxazinane-2,4-dione  (cytosol)
   Genes: 1624__SBML_DOTrSBML_DOT__peg_._1 or 1624__SBML_DOTrSBML_DOT__peg_._106 or 1624__SBML_DOTrSBML_DOT__peg_._156 or 1624__SBML_DOTrSBML_DOT__peg_._206 or 1624__SBML_DOTrSBML_DOT__peg_._556

2. alcophosphamide:NAD+ oxidoreductase, EC 1.1.1.1
   NADH + H+ + Aldophosphamide ⇌ NAD + Alcophosphamide  (cytosol)
   Genes: 1624__SBML_DOTrSBML_DOT__peg_._1 or 1624__SBML_DOTrSBML_DOT__peg_._106 or 1624__SBML_DOTrSBML_DOT__peg_._156 or 1624__SBML_DOTrSBML_DOT__peg_._206 or 1624__SBML_DOTrSBML_DOT__peg_._556

3. 2-phenyl-1,3-propanediol monocarbamate:NAD+ oxidoreductase, EC 1.1.1.1
   NAD + 2-Phenyl-1,3-propanediol monocarbamate ⇌ NADH + H+ + 3-Carbamoyl-2-phenylpropionaldehyde  (cytosol)
   Genes: 1624__SBML_DOTrSBML_DOT__peg_._1 or 1624__SBML_DOTrSBML_DOT__peg_._106 or 1624__SBML_DOTrSBML_DOT__peg_._156 or 1624__SBML_DOTrSBML_DOT__peg_._206 or 1624__SBML_DOTrSBML_DOT__peg_._556

Genes: 1624__SBML_DOTrSBML_DOT__peg_._1, 1624__SBML_DOTrSBML_DOT__peg_._106, 1624__SBML_DOTrSBML_DOT__peg_._156, 1624__SBML_DOTrSBML_DOT__peg_._206, 1624__SBML_DOTrSBML_DOT__peg_._556

Subsystem: Drug metabolism - cytochrome P450